Reactions with no subsystem in an organism or community that the file does not name (part 10 of 102)
Subsystem of gapseq_com (YunliEricHsieh/IMIC), a genome-scale metabolic model of an organism or community that the file does not name. It holds 28846 reactions and 7829 genes.

- H2O + MNXM163857 -> MNXM1105732 + MNXM12354 in the cytosol_2. MNXR134413_c2, encoded by HLX44_RS01140.
- MNXM1105732 + MNXM434 -> MNXM23 + MNXM282 in the cytosol_2. MNXR109738_c2_r, encoded by HLX44_RS14975 or HLX44_RS16330.
- MNXM337 -> MNXM799 in the cytosol_2. MNXR100784_c2, encoded by HLX44_RS06725.
- H2O + MNXM799 -> MNXM23 + MNXM1107703 in the cytosol_2. MNXR191965_c2, encoded by HLX44_RS10380.
- MNXM799 -> MNXM23 + MNXM730078 in the cytosol_2. MNXR146373_c2, encoded by HLX44_RS03970 or HLX44_RS11810.
- MNXM799 -> MNXM337 in the cytosol_2. MNXR100784_c2_r, encoded by HLX44_RS13890.
- MNXM37 + MNXM3 + MNXM71 -> MNXM1 + MNXM11 + MNXM728294 + MNXM741207 in the cytosol_2. MNXR145063_c2, encoded by HLX44_RS10105.
- MNXM37 + H2O + MNXM3 + MNXM6955 -> 3 MNXM1 + MNXM741173 + MNXM11 + MNXM728294 + MNXM5574 in the cytosol_2. MNXR95107_c2, encoded by HLX44_RS10380.
- MNXM26 + MNXM3159 -> MNXM1 + MNXM1104266 + MNXM733231 in the cytosol_2. MNXR173359_c2_r, no gene assigned.
- MNXM732471 + MNXM26 -> H2O + MNXM3314 in the cytosol_2. MNXR112547_c2_r, encoded by HLX44_RS00525 or HLX44_RS13765.
- H2O + MNXM3314 -> MNXM732471 + MNXM26 in the cytosol_2. MNXR112547_c2, encoded by HLX44_RS10380.
- MNXM1277 + MNXM1104451 -> MNXM1 + MNXM727276 + MNXM740469 in the cytosol_2. MNXR145034_c2, encoded by HLX44_RS18830.
- MNXM1104531 + MNXM1277 -> MNXM727276 + MNXM740145 in the cytosol_2. MNXR153363_c2, encoded by HLX44_RS13425.
- MNXM1106160 + MNXM732966 -> MNXM727276 + MNXM731669 in the cytosol_2. MNXR136208_c2, encoded by HLX44_RS07475.
- MNXM5554 -> MNXM1100295 in the cytosol_2. MNXR182850_c2, encoded by (HLX44_RS06405 or HLX44_RS13920 or HLX44_RS13925 or HLX44_RS14795 or HLX44_RS14600) and HLX44_RS14985.
- MNXM1100295 -> MNXM75 + MNXM77 in the cytosol_2. MNXR182851_c2, encoded by HLX44_RS13410 or HLX44_RS23095.
- MNXM75 + MNXM77 -> MNXM1100295 in the cytosol_2. MNXR182851_c2_r, no gene assigned.
- MNXM1100295 -> MNXM5554 in the cytosol_2. MNXR182850_c2_r, no gene assigned.
- MNXM244 + MNXM77 -> MNXM731882 in the cytosol_2. MNXR151551_c2_r, encoded by HLX44_RS10420.
- MNXM731882 -> MNXM244 + MNXM77 in the cytosol_2. MNXR151551_c2, encoded by HLX44_RS07490 or HLX44_RS21160.
- MNXM77 + MNXM734590 -> MNXM738644 in the cytosol_2. MNXR153524_c2_r, encoded by HLX44_RS09760.
- MNXM738644 -> MNXM77 + MNXM734590 in the cytosol_2. MNXR153524_c2, encoded by HLX44_RS08270.
- MNXM77 + MNXM258 -> MNXM507505 in the cytosol_2. MNXR146784_c2_r, encoded by HLX44_RS01055 or HLX44_RS03945 or HLX44_RS14005 or HLX44_RS18600 or HLX44_RS19790.
- MNXM507505 -> MNXM77 + MNXM258 in the cytosol_2. MNXR146784_c2, encoded by HLX44_RS00620.
- MNXM77 + MNXM732880 -> MNXM1104186 in the cytosol_2. MNXR166038_c2_r, encoded by HLX44_RS16625.
- MNXM1104186 -> MNXM77 + MNXM732880 in the cytosol_2. MNXR166038_c2, encoded by HLX44_RS19595.
- MNXM77 + MNXM435 -> MNXM1104787 in the cytosol_2. MNXR191073_c2_r, encoded by HLX44_RS10715 or HLX44_RS17585 or HLX44_RS17875 or HLX44_RS18535.
- MNXM1104787 -> MNXM77 + MNXM435 in the cytosol_2. MNXR191073_c2, encoded by HLX44_RS00445 or HLX44_RS05085 or HLX44_RS04540 or HLX44_RS14085 or HLX44_RS16870 or HLX44_RS19465 or HLX44_RS21550 or HLX44_RS22855.
- H2O + MNXM507505 -> MNXM9 + MNXM733314 in the cytosol_2. MNXR146377_c2, encoded by HLX44_RS12845.
- MNXM1103428 + MNXM733314 -> MNXM1 + MNXM1104559 + MNXM507505 in the cytosol_2. MNXR134292_c2, encoded by HLX44_RS09760.
- MNXM1104453 + MNXM732487 -> MNXM1 + MNXM11 + MNXM1101868 in the cytosol_2. MNXR145269_c2, encoded by HLX44_RS03965.
- MNXM3 + MNXM727034 -> MNXM1 + MNXM40333 + MNXM373 in the cytosol_2. MNXR95885_c2, encoded by HLX44_RS12195 or HLX44_RS14625.
- MNXM3 + MNXM731755 -> MNXM1 + MNXM40333 + MNXM1104186 in the cytosol_2. MNXR166070_c2, encoded by HLX44_RS18175.
- MNXM3 + MNXM1107945 -> MNXM1 + MNXM40333 + MNXM1103932 in the cytosol_2. MNXR145948_c2, encoded by HLX44_RS01985 or HLX44_RS14585.
- MNXM3 + MNXM1101253 -> MNXM1 + MNXM40333 + MNXM731750 in the cytosol_2. MNXR153525_c2, encoded by HLX44_RS02940 or HLX44_RS14595.
- MNXM3 + MNXM1627 -> MNXM1 + MNXM40333 + MNXM90136 in the cytosol_2. MNXR97213_c2, encoded by HLX44_RS18170.
- MNXM3 + MNXM1104899 -> MNXM1 + MNXM40333 + MNXM1104391 in the cytosol_2. MNXR188235_c2, encoded by HLX44_RS03370 and HLX44_RS03375.
- MNXM3 + MNXM728662 -> MNXM1 + MNXM728294 + MNXM727068 in the cytosol_2. MNXR145237_c2, encoded by HLX44_RS16790.
- MNXM3 + MNXM729972 -> MNXM1 + MNXM40333 + MNXM1103415 in the cytosol_2. MNXR191997_c2, encoded by HLX44_RS05755.
- MNXM3 + MNXM1102163 -> MNXM1 + MNXM40333 + MNXM731882 in the cytosol_2. MNXR190058_c2, encoded by HLX44_RS15625.
- MNXM3 + MNXM3059 -> MNXM1 + MNXM40333 + MNXM730898 in the cytosol_2. MNXR95866_c2, encoded by HLX44_RS13590 and HLX44_RS13595.
- MNXM3 + MNXM962 -> MNXM1 + MNXM40333 + MNXM960 in the cytosol_2. MNXR100611_c2, encoded by HLX44_RS13575.
- H2O + MNXM3 + MNXM1676 -> MNXM1 + MNXM9 + MNXM11 + MNXM1104411 in the cytosol_2. MNXR188840_c2, encoded by HLX44_RS00445 or HLX44_RS05085 or HLX44_RS04540 or HLX44_RS14085 or HLX44_RS16870 or HLX44_RS19465 or HLX44_RS21550 or HLX44_RS22855.
- MNXM3 + MNXM1103323 -> MNXM1 + MNXM40333 + MNXM1103360 in the cytosol_2. MNXR190609_c2, encoded by HLX44_RS01285.
- MNXM3 + MNXM2282 -> MNXM1 + MNXM11 + MNXM1103323 in the cytosol_2. MNXR188836_c2, encoded by HLX44_RS14085 or HLX44_RS22855.
- MNXM3 + MNXM741369 -> MNXM332 + MNXM735498 in the cytosol_2. MNXR149175_c2, encoded by HLX44_RS19920.
- H2O + MNXM332 -> MNXM1 + MNXM9 + MNXM11 in the cytosol_2. MNXR103069_c2, encoded by HLX44_RS20545.
- MNXM332 + MNXM735498 -> MNXM3 + MNXM741369 in the cytosol_2. MNXR149175_c2_r, encoded by HLX44_RS10775.
- H2O + MNXM3 + MNXM726058 + MNXM90960 -> 5 MNXM1 + MNXM9 + MNXM40333 + MNXM741311 in the cytosol_2. MNXR151668_c2, encoded by HLX44_RS18320.
- MNXM3 + MNXM730948 -> MNXM1 + MNXM40333 + MNXM1641 in the cytosol_2. MNXR153163_c2, encoded by HLX44_RS05055.
- MNXM1641 -> MNXM1103302 + MNXM1168 in the cytosol_2. MNXR188381_c2, encoded by HLX44_RS18320.
- MNXM1168 + MNXM727373 -> H2O + MNXM606 + MNXM727363 in the cytosol_2. MNXR145182_c2, encoded by (HLX44_RS18835 or HLX44_RS19975) and HLX44_RS18840.
- 2 MNXM490899 + MNXM727363 -> MNXM729383 + MNXM727373 in the cytosol_2. MNXR145133_c2_r, encoded by HLX44_RS04945.
- MNXM729383 + MNXM727373 -> 2 MNXM490899 + MNXM727363 in the cytosol_2. MNXR145133_c2, encoded by HLX44_RS18305.
- 2 MNXM490899 + MNXM6293 -> MNXM729383 + MNXM18682 in the cytosol_2. MNXR135185_c2, encoded by HLX44_RS01075.
- MNXM729383 + MNXM18682 -> 2 MNXM490899 + MNXM6293 in the cytosol_2. MNXR135185_c2_r, encoded by (HLX44_RS08035 or HLX44_RS15245) and (HLX44_RS08785 or HLX44_RS21705).
- 2 MNXM490899 + MNXM729081 -> MNXM729383 + MNXM741339 in the cytosol_2. MNXR145127_c2, encoded by HLX44_RS01345 or HLX44_RS12935.
- MNXM729383 + MNXM741339 -> 2 MNXM490899 + MNXM729081 in the cytosol_2. MNXR145127_c2_r, encoded by HLX44_RS01055 or HLX44_RS10305 or HLX44_RS14005 or HLX44_RS19790.
- MNXM1104555 + MNXM741339 -> MNXM1 + MNXM1103458 + MNXM726339 + MNXM729081 in the cytosol_2. MNXR145908_c2, encoded by HLX44_RS07275.
- MNXM3 + MNXM734512 -> MNXM40333 + MNXM6057 in the cytosol_2. MNXR149349_c2, encoded by HLX44_RS20515.
- MNXM3 + MNXM729643 -> MNXM332 + MNXM1103715 in the cytosol_2. MNXR190018_c2, encoded by HLX44_RS02710.
- H2O + MNXM1103715 -> MNXM1107676 + MNXM877 in the cytosol_2. MNXR152876_c2_r, encoded by HLX44_RS00445 or HLX44_RS05085 or HLX44_RS04540 or HLX44_RS14085 or HLX44_RS16870 or HLX44_RS21550 or HLX44_RS22855.
- MNXM1107676 + MNXM877 -> H2O + MNXM1103715 in the cytosol_2. MNXR152876_c2, encoded by HLX44_RS06400.
- MNXM332 + MNXM1103715 -> MNXM3 + MNXM729643 in the cytosol_2. MNXR190018_c2_r, encoded by HLX44_RS05155 or HLX44_RS11090 or HLX44_RS11180 or HLX44_RS16890 or HLX44_RS16855 or HLX44_RS18660 or HLX44_RS19745.
- MNXM3 + MNXM60 + MNXM1105983 -> MNXM1 + MNXM9 + MNXM40333 + MNXM737371 in the cytosol_2. MNXR134814_c2, encoded by HLX44_RS04150 or HLX44_RS04220 or HLX44_RS09055 or HLX44_RS14605 or HLX44_RS14965 or HLX44_RS19720.
- MNXM737371 -> MNXM728322 in the cytosol_2. MNXR95645_c2_r, encoded by HLX44_RS05395 or HLX44_RS16245 or HLX44_RS18130 or HLX44_RS19745.
- MNXM728322 -> MNXM737371 in the cytosol_2. MNXR95645_c2, encoded by HLX44_RS03150 or HLX44_RS03165.
- MNXM3 + MNXM76 + MNXM90668 -> MNXM1 + MNXM11 + MNXM728294 + MNXM741216 in the cytosol_2. MNXR146618_c2, encoded by HLX44_RS21285.
- MNXM3 + MNXM739527 + MNXM90751 -> MNXM1 + MNXM11 + MNXM728294 + MNXM741231 in the cytosol_2. MNXR153020_c2, encoded by HLX44_RS08160.
- MNXM3 + MNXM741664 + MNXM90753 -> MNXM1 + MNXM11 + MNXM728294 + MNXM741197 in the cytosol_2. MNXR146001_c2, encoded by HLX44_RS01500.
- MNXM3 + MNXM142 + MNXM90883 -> 2 MNXM1 + MNXM11 + MNXM728294 + MNXM741236 in the cytosol_2. MNXR146548_c2, encoded by HLX44_RS01945 or HLX44_RS01940 or HLX44_RS01940 or HLX44_RS01950 or HLX44_RS04705 or HLX44_RS04710 or HLX44_RS06945 or HLX44_RS06950 or HLX44_RS15970 or HLX44_RS16270 or HLX44_RS16275 or HLX44_RS16280 or HLX44_RS21925.
- MNXM3 + MNXM735438 + MNXM3700 -> 2 MNXM1 + MNXM11 + MNXM728294 + MNXM13 + MNXM735575 + MNXM162292 in the cytosol_2. MNXR148523_c2, encoded by HLX44_RS16155 and HLX44_RS16160.
- MNXM3 + MNXM93335 -> MNXM40333 + MNXM93334 in the cytosol_2. MNXR135312_c2, encoded by HLX44_RS06395 or HLX44_RS13930.
- MNXM3 + MNXM60 + MNXM96075 -> MNXM1 + MNXM9 + MNXM40333 + MNXM738259 in the cytosol_2. MNXR153113_c2, encoded by HLX44_RS01115.
- MNXM3 + MNXM304 + MNXM96174 -> MNXM1 + MNXM11 + MNXM728294 + MNXM1905 in the cytosol_2. MNXR108967_c2, encoded by HLX44_RS21295.
- MNXM3 + MNXM729132 -> MNXM11 + MNXM732889 in the cytosol_2. MNXR145439_c2, encoded by HLX44_RS06395 or HLX44_RS13930.
- MNXM91491 + MNXM732889 -> 2 MNXM1 + MNXM728294 + MNXM741254 in the cytosol_2. MNXR150070_c2, encoded by HLX44_RS06400 and HLX44_RS13935.
- MNXM3 + MNXM1104756 -> MNXM332 + MNXM1104551 in the cytosol_2. MNXR126347_c2, encoded by HLX44_RS13780.
- MNXM332 + MNXM1104551 -> MNXM3 + MNXM1104756 in the cytosol_2. MNXR126347_c2_r, encoded by HLX44_RS03590 or HLX44_RS20205.
- H2O + MNXM3 + MNXM1104756 -> MNXM1 + MNXM9 + MNXM11 + MNXM1104551 in the cytosol_2. MNXR136176_c2, no gene assigned.
- MNXM3 + MNXM4939 -> MNXM40333 + MNXM90509 in the cytosol_2. MNXR97091_c2, encoded by HLX44_RS07475.
- MNXM3 + MNXM2902 -> MNXM40333 + MNXM737416 in the cytosol_2. MNXR135766_c2, encoded by HLX44_RS07475.
- MNXM3 + MNXM4940 -> MNXM40333 + MNXM90512 in the cytosol_2. MNXR97093_c2, encoded by HLX44_RS18630.
- MNXM3 + MNXM3132 -> MNXM40333 + MNXM731669 in the cytosol_2. MNXR135768_c2, encoded by HLX44_RS09080.
- MNXM3 + MNXM3774 -> MNXM40333 + MNXM90510 in the cytosol_2. MNXR97097_c2, encoded by HLX44_RS06110 or HLX44_RS10420.
- MNXM3 + MNXM4217 -> MNXM40333 + MNXM737491 in the cytosol_2. MNXR135770_c2, encoded by HLX44_RS05660 or HLX44_RS11090.
- MNXM3 + MNXM3775 -> MNXM40333 + MNXM90511 in the cytosol_2. MNXR97100_c2, encoded by HLX44_RS01345 or HLX44_RS12935.
- H2O + MNXM3 + MNXM1104453 + MNXM274 -> MNXM1 + MNXM9 + MNXM40333 + MNXM11 + MNXM1108016 in the cytosol_2. MNXR188489_c2, no gene assigned.
- MNXM3 + MNXM7958 -> MNXM40333 + MNXM6580 in the cytosol_2. MNXR136249_c2, no gene assigned.
- MNXM1103718 + MNXM6580 -> MNXM1 + MNXM11 + MNXM8379 in the cytosol_2. MNXR136216_c2, encoded by HLX44_RS13780.
- MNXM66 + MNXM8379 -> MNXM1103302 + MNXM11392 in the cytosol_2. MNXR136255_c2, encoded by HLX44_RS09770.
- H2O + MNXM11392 -> MNXM1 + MNXM9 + MNXM5129 in the cytosol_2. MNXR136261_c2, encoded by HLX44_RS09770.
- MNXM3 + MNXM7956 -> MNXM40333 + MNXM6573 in the cytosol_2. MNXR136250_c2, no gene assigned.
- MNXM1103718 + MNXM6573 -> MNXM1 + MNXM11 + MNXM8377 in the cytosol_2. MNXR136217_c2, encoded by HLX44_RS13780.
- MNXM66 + MNXM8377 -> MNXM1103302 + MNXM11358 in the cytosol_2. MNXR136256_c2, encoded by HLX44_RS09770.
- H2O + MNXM11358 -> MNXM1 + MNXM9 + MNXM5124 in the cytosol_2. MNXR136262_c2, encoded by HLX44_RS09770.
- MNXM3 + MNXM7961 -> MNXM40333 + MNXM6583 in the cytosol_2. MNXR136251_c2, no gene assigned.
- MNXM1103718 + MNXM6583 -> MNXM1 + MNXM11 + MNXM8382 in the cytosol_2. MNXR136218_c2, encoded by HLX44_RS13780.
- MNXM66 + MNXM8382 -> MNXM1103302 + MNXM11398 in the cytosol_2. MNXR136257_c2, encoded by HLX44_RS09770.
- H2O + MNXM11398 -> MNXM1 + MNXM9 + MNXM5132 in the cytosol_2. MNXR136263_c2, encoded by HLX44_RS09770.
- MNXM3 + MNXM7960 -> MNXM40333 + MNXM6582 in the cytosol_2. MNXR136252_c2, no gene assigned.
- MNXM1103718 + MNXM6582 -> MNXM1 + MNXM11 + MNXM8381 in the cytosol_2. MNXR136219_c2, encoded by HLX44_RS13780.
- MNXM66 + MNXM8381 -> MNXM1103302 + MNXM11396 in the cytosol_2. MNXR136258_c2, encoded by HLX44_RS09770.
- H2O + MNXM11396 -> MNXM1 + MNXM9 + MNXM5131 in the cytosol_2. MNXR136264_c2, no gene assigned.
- MNXM3 + MNXM7957 -> MNXM40333 + MNXM6574 in the cytosol_2. MNXR136253_c2, no gene assigned.
- MNXM1103718 + MNXM6574 -> MNXM1 + MNXM11 + MNXM8378 in the cytosol_2. MNXR136220_c2, encoded by HLX44_RS13780.
- MNXM66 + MNXM8378 -> MNXM1103302 + MNXM11360 in the cytosol_2. MNXR136259_c2, encoded by HLX44_RS09770.
- H2O + MNXM11360 -> MNXM1 + MNXM9 + MNXM5125 in the cytosol_2. MNXR136265_c2, no gene assigned.
- MNXM3 + MNXM7959 -> MNXM40333 + MNXM6581 in the cytosol_2. MNXR136254_c2, no gene assigned.
- MNXM1103718 + MNXM6581 -> MNXM1 + MNXM11 + MNXM8380 in the cytosol_2. MNXR136221_c2, encoded by HLX44_RS13780.
- MNXM66 + MNXM8380 -> MNXM1103302 + MNXM11394 in the cytosol_2. MNXR136260_c2, encoded by HLX44_RS09770.
- H2O + MNXM11394 -> MNXM1 + MNXM9 + MNXM5130 in the cytosol_2. MNXR136266_c2, no gene assigned.
- K+-e0 [extracellular space] + H2O [cytosol_2] + MNXM3 [cytosol_2] + MNXM27 [cytosol_2] -> Na+-e0 [extracellular space] + MNXM1 [cytosol_2] + MNXM9 [cytosol_2] + MNXM40333 [cytosol_2] + MNXM95 [cytosol_2]. MNXR102074_c2, encoded by HLX44_RS11265.
- MNXM3 + MNXM60 + MNXM90987 -> MNXM1 + MNXM9 + MNXM40333 + MNXM732402 in the cytosol_2. MNXR148205_c2, no gene assigned.
- MNXM3 + MNXM734864 -> MNXM1 + MNXM40333 + MNXM735771 in the cytosol_2. MNXR103050_c2, encoded by HLX44_RS06845.
- MNXM3 + MNXM735688 -> MNXM145 + MNXM1 + MNXM40333 in the cytosol_2. MNXR146239_c2, encoded by HLX44_RS08155.
- MNXM3 + MNXM1105810 -> MNXM1 + MNXM40333 + MNXM1107898 in the cytosol_2. MNXR145194_c2, encoded by HLX44_RS02040 or HLX44_RS04635 or HLX44_RS11395 or HLX44_RS11525.
- MNXM3 + MNXM727945 -> MNXM11 + MNXM8251 in the cytosol_2. MNXR177587_c2, encoded by HLX44_RS07480.
- 2 MNXM169 + MNXM683582 + MNXM8251 -> MNXM728294 + 2 MNXM178 + MNXM683581 + MNXM730271 in the cytosol_2. MNXR177586_c2, encoded by HLX44_RS07480.
- MNXM738068 + MNXM683581 -> MNXM1105732 + MNXM683582 in the cytosol_2. MNXR177585_c2, encoded by HLX44_RS00445 or HLX44_RS05085 or HLX44_RS04540 or HLX44_RS14085 or HLX44_RS14805 or HLX44_RS16870 or HLX44_RS19465 or HLX44_RS21550 or HLX44_RS22855.
- MNXM3 + MNXM1100828 -> 2 MNXM1 + MNXM728294 + MNXM1100579 in the cytosol_2. MNXR119575_c2, encoded by HLX44_RS20735.
- MNXM1100579 + MNXM114455 -> MNXM11 + MNXM1100527 in the cytosol_2. MNXR119576_c2, encoded by (HLX44_RS06405 or HLX44_RS13920 or HLX44_RS13925 or HLX44_RS14795 or HLX44_RS14600) and HLX44_RS14985.
- MNXM1107192 + MNXM509 -> MNXM46 + MNXM223 in the cytosol_2. MNXR101441_c2, encoded by HLX44_RS20545.
- MNXM1107192 + MNXM727389 -> MNXM46 + MNXM7517 in the cytosol_2. MNXR145569_c2, encoded by HLX44_RS03170.
- MNXM737340 + MNXM7517 -> MNXM25 + MNXM727389 in the cytosol_2. MNXR153602_c2, encoded by HLX44_RS05155 or HLX44_RS16855 or HLX44_RS18130 or HLX44_RS19745.
- H2O + MNXM728062 -> 2 MNXM1 + MNXM11 + MNXM1922 in the cytosol_2. MNXR145805_c2, encoded by HLX44_RS06400 and HLX44_RS13935.
- H2O + MNXM1922 -> MNXM9 + MNXM935 in the cytosol_2. MNXR102031_c2, encoded by HLX44_RS07275.
- H2O + MNXM728062 -> MNXM1 + MNXM9 + MNXM2174 in the cytosol_2. MNXR145801_c2, encoded by HLX44_RS07275.
- MNXM734080 -> H2O + MNXM649 in the cytosol_2. MNXR97898_c2, encoded by HLX44_RS20545.
- MNXM8 + MNXM734080 -> MNXM145 + MNXM10 + MNXM13 in the cytosol_2. MNXR113581_c2, encoded by HLX44_RS09070.
- MNXM734080 -> H2O + MNXM90136 in the cytosol_2. MNXR173273_c2, encoded by HLX44_RS09965.
- MNXM3963 -> H2O + MNXM1092518 in the cytosol_2. MNXR173260_c2, encoded by HLX44_RS13755 and (HLX44_RS18835 or HLX44_RS19975) and HLX44_RS19980.
- H2O + MNXM1092518 -> MNXM1107753 in the cytosol_2. MNXR154367_c2_r, encoded by HLX44_RS14310.
- MNXM1107753 -> H2O + MNXM1092518 in the cytosol_2. MNXR154367_c2, encoded by HLX44_RS08005.
- H2O + MNXM1092518 -> MNXM89661 in the cytosol_2. MNXR191427_c2_r, encoded by HLX44_RS17700.
- MNXM89661 -> H2O + MNXM1092518 in the cytosol_2. MNXR191427_c2, encoded by HLX44_RS20545.
- H2O + MNXM1092518 -> MNXM162 in the cytosol_2. MNXR191428_c2_r, encoded by HLX44_RS06400 or HLX44_RS13935.
- MNXM162 -> H2O + MNXM1092518 in the cytosol_2. MNXR191428_c2, encoded by HLX44_RS08610 or HLX44_RS10330 or HLX44_RS18195.
- H2O + MNXM1092518 -> MNXM3963 in the cytosol_2. MNXR173260_c2_r, encoded by HLX44_RS15625.
- MNXM3963 -> MNXM1107753 in the cytosol_2. MNXR173177_c2_r, encoded by HLX44_RS14835.
- MNXM1107753 -> MNXM162 in the cytosol_2. MNXR191572_c2, encoded by HLX44_RS10420.
- MNXM162 -> MNXM1107753 in the cytosol_2. MNXR191572_c2_r, encoded by HLX44_RS14835.
- MNXM1107753 -> MNXM3963 in the cytosol_2. MNXR173177_c2, encoded by HLX44_RS10420.
- MNXM89661 -> MNXM1107753 in the cytosol_2. MNXR191571_c2_r, encoded by HLX44_RS10420.
- MNXM738068 + MNXM820 -> MNXM1 + MNXM25 + MNXM729663 in the cytosol_2. MNXR147683_c2_r, encoded by HLX44_RS10420.
- H2O + MNXM729663 -> MNXM23 + MNXM729302 + MNXM123 in the cytosol_2. MNXR151505_c2, encoded by HLX44_RS00690 and HLX44_RS00695.
- H2O + MNXM729663 -> MNXM737787 + MNXM123 in the cytosol_2. MNXR147209_c2_r, encoded by HLX44_RS10325.
- H2O + MNXM738068 -> MNXM1 + MNXM737787 + MNXM124865 in the cytosol_2. MNXR96986_c2_r, encoded by HLX44_RS13780.
- H2O + MNXM735438 + MNXM3668 -> MNXM732620 + MNXM69 + MNXM924 in the cytosol_2. MNXR109896_c2, encoded by HLX44_RS01270.
- H2O + MNXM266 -> MNXM9 + MNXM704 in the cytosol_2. MNXR102033_c2, encoded by (HLX44_RS18835 or HLX44_RS19975) and HLX44_RS18840.
- MNXM729018 + MNXM704 -> MNXM1 + MNXM735704 + MNXM266 in the cytosol_2. MNXR147616_c2, encoded by HLX44_RS10380.
- MNXM418 + MNXM1094289 + MNXM741334 -> MNXM1 + MNXM26 + MNXM726339 + MNXM738068 + MNXM729079 in the cytosol_2. MNXR152929_c2, encoded by HLX44_RS03370.
- H2O + MNXM729079 + MNXM732587 -> MNXM741334 + MNXM735705 in the cytosol_2. MNXR148640_c2, encoded by HLX44_RS09675.
- MNXM741334 + MNXM735705 -> H2O + MNXM729079 + MNXM732587 in the cytosol_2. MNXR148640_c2_r, encoded by (HLX44_RS18835 or HLX44_RS19975) and HLX44_RS18840.
- MNXM1104555 + MNXM741334 -> MNXM1 + MNXM1103458 + MNXM726339 + MNXM729079 in the cytosol_2. MNXR145906_c2, encoded by HLX44_RS09345.
- MNXM418 + MNXM741486 -> MNXM1 + MNXM26 + MNXM732924 in the cytosol_2. MNXR152863_c2, encoded by HLX44_RS00445 or HLX44_RS05085 or HLX44_RS04540 or HLX44_RS14085 or HLX44_RS14805 or HLX44_RS16870 or HLX44_RS19465 or HLX44_RS21550 or HLX44_RS22855.
- MNXM1104453 + MNXM733114 -> MNXM1 + MNXM11 + MNXM1101285 in the cytosol_2. MNXR145113_c2, encoded by HLX44_RS04150 or HLX44_RS04220 or HLX44_RS09055 or HLX44_RS14605 or HLX44_RS14965 or HLX44_RS19720.
- H2O + MNXM738571 -> MNXM1 + MNXM739620 + MNXM734333 in the cytosol_2. MNXR147754_c2, encoded by HLX44_RS13240 and HLX44_RS13235.
- MNXM738571 + MNXM93813 -> MNXM732994 + MNXM62358 in the cytosol_2. MNXR149196_c2, encoded by HLX44_RS14555.
- MNXM732994 + MNXM62358 -> MNXM738571 + MNXM93813 in the cytosol_2. MNXR149196_c2_r, encoded by HLX44_RS06400 and HLX44_RS13935.
- MNXM738571 + MNXM1888 -> 2 MNXM741363 in the cytosol_2. MNXR135329_c2_r, encoded by HLX44_RS00445 or HLX44_RS05085 or HLX44_RS04540 or HLX44_RS14085 or HLX44_RS14805 or HLX44_RS16870 or HLX44_RS19465 or HLX44_RS21550 or HLX44_RS22855.
- 2 MNXM741363 -> MNXM738571 + MNXM1888 in the cytosol_2. MNXR135329_c2, encoded by HLX44_RS10185.
- MNXM1104207 + MNXM394 -> MNXM1 + MNXM1103302 + MNXM152 in the cytosol_2. MNXR190948_c2, encoded by HLX44_RS00620.
- MNXM8 + MNXM394 -> MNXM1 + MNXM5 + MNXM152 in the cytosol_2. MNXR101887_c2, no gene assigned.
- MNXM730301 -> MNXM734590 + MNXM728662 in the cytosol_2. MNXR151401_c2, encoded by HLX44_RS06400.
- MNXM4269 -> MNXM1102965 in the cytosol_2. MNXR189060_c2_r, encoded by HLX44_RS06230.
- H2O + MNXM5271 -> MNXM1 + MNXM9 + MNXM145918 in the cytosol_2. MNXR135935_c2, encoded by HLX44_RS10960 or HLX44_RS12435 or HLX44_RS17060 or HLX44_RS20170.
- MNXM66 + MNXM734067 -> MNXM1103302 + MNXM734046 in the cytosol_2. MNXR145989_c2, encoded by HLX44_RS18655.
- H2O + MNXM734046 -> MNXM1 + MNXM9 + MNXM734043 in the cytosol_2. MNXR145981_c2, encoded by HLX44_RS22860.
- MNXM66 + MNXM736318 -> MNXM1103302 + MNXM739996 in the cytosol_2. MNXR145991_c2, encoded by HLX44_RS18655.
- H2O + MNXM739996 -> MNXM1 + MNXM9 + MNXM739993 in the cytosol_2. MNXR145983_c2, encoded by HLX44_RS05320 or HLX44_RS15130.
- MNXM66 + MNXM736454 -> MNXM1103302 + MNXM739999 in the cytosol_2. MNXR145993_c2, encoded by HLX44_RS18655.
- H2O + MNXM739999 -> MNXM1 + MNXM9 + MNXM737494 in the cytosol_2. MNXR145985_c2, encoded by HLX44_RS14300 or HLX44_RS17865 or HLX44_RS19445.
- MNXM66 + MNXM736321 -> MNXM1103302 + MNXM5269 in the cytosol_2. MNXR135940_c2, encoded by HLX44_RS18655.
- H2O + MNXM5269 -> MNXM1 + MNXM9 + MNXM162552 in the cytosol_2. MNXR135936_c2, encoded by HLX44_RS07895.
- MNXM66 + MNXM1755 -> MNXM77 + MNXM1843 in the cytosol_2. MNXR137661_c2, encoded by HLX44_RS21040.
- MNXM66 + MNXM723089 -> MNXM77 + MNXM13204 in the cytosol_2. MNXR144907_c2, encoded by HLX44_RS21040.
- MNXM66 + MNXM740100 -> MNXM77 + MNXM376 in the cytosol_2. MNXR137892_c2, encoded by HLX44_RS13430 or HLX44_RS16650.
- H2O + MNXM5272 -> MNXM1 + MNXM9 + MNXM145672 in the cytosol_2. MNXR135934_c2, encoded by HLX44_RS07275.
- H2O + MNXM5266 -> MNXM1 + MNXM9 + MNXM162584 in the cytosol_2. MNXR135933_c2, encoded by HLX44_RS07275.
- MNXM1104207 + MNXM344 -> MNXM1 + MNXM1103302 + MNXM436 in the cytosol_2. MNXR190904_c2, encoded by HLX44_RS00445 or HLX44_RS05085 or HLX44_RS04540 or HLX44_RS14085 or HLX44_RS16870 or HLX44_RS19465 or HLX44_RS21550 or HLX44_RS22855.
- H2O + MNXM436 -> 2 MNXM1 + MNXM9 + MNXM736654 in the cytosol_2. MNXR145771_c2, encoded by HLX44_RS03360.
- H2O + MNXM736654 -> MNXM9 + MNXM647 in the cytosol_2. MNXR145799_c2, encoded by HLX44_RS11110.
- MNXM1104207 + MNXM452 -> MNXM1 + MNXM1103302 + MNXM572 in the cytosol_2. MNXR190952_c2, encoded by HLX44_RS04520.
- MNXM735438 + MNXM728241 + MNXM729654 -> H2O + MNXM736417 + MNXM729105 + MNXM8946 in the cytosol_2. MNXR150205_c2, encoded by HLX44_RS14065 or HLX44_RS19745.
- MNXM735438 + MNXM2552 + MNXM728241 -> H2O + MNXM4766 + MNXM1107418 + MNXM729105 in the cytosol_2. MNXR137836_c2, encoded by HLX44_RS03170.
- MNXM735438 + MNXM730402 + MNXM728241 -> H2O + MNXM729105 + MNXM6138 in the cytosol_2. MNXR147448_c2, encoded by HLX44_RS17055 or HLX44_RS09850.
- MNXM735438 + MNXM222 -> MNXM732620 + MNXM69 in the cytosol_2. MNXR100338_c2, encoded by HLX44_RS07945 or HLX44_RS14575.
- MNXM739527 + MNXM735438 -> H2O + MNXM13 + MNXM2617 in the cytosol_2. MNXR106583_c2, encoded by HLX44_RS07815 and HLX44_RS07820.
- H2O + MNXM2617 -> MNXM729302 + MNXM1312 in the cytosol_2. MNXR154640_c2, no gene assigned.
- H2O + MNXM1312 -> MNXM117 + MNXM192 in the cytosol_2. MNXR100467_c2, encoded by HLX44_RS02195 or HLX44_RS05990.
- MNXM735438 + MNXM731896 -> MNXM1 + MNXM726701 in the cytosol_2. MNXR153135_c2, encoded by HLX44_RS01080 or HLX44_RS02420 or HLX44_RS02730 or HLX44_RS03975 or HLX44_RS04730 or HLX44_RS05070 or HLX44_RS11160 or HLX44_RS11950 or HLX44_RS16910 or HLX44_RS17375 or HLX44_RS18550 or HLX44_RS18575.
- H2O + MNXM735438 + MNXM1106 -> MNXM732620 + MNXM729302 + MNXM310 in the cytosol_2. MNXR95149_c2, encoded by HLX44_RS05975 or HLX44_RS13895 or HLX44_RS19510.
- H2O + MNXM735438 + MNXM31869 -> MNXM732620 + MNXM729302 + MNXM1633 in the cytosol_2. MNXR94988_c2, encoded by HLX44_RS00495 or HLX44_RS18830 or HLX44_RS19970.
- 3 MNXM735438 + 2 MNXM734792 -> 3 MNXM732620 + MNXM7176 in the cytosol_2. MNXR134324_c2, encoded by HLX44_RS13435.
- H2O + MNXM735438 + MNXM31772 -> MNXM732620 + MNXM255 + MNXM1633 in the cytosol_2. MNXR107825_c2, encoded by HLX44_RS00445 or HLX44_RS05085 or HLX44_RS04540 or HLX44_RS14085 or HLX44_RS14805 or HLX44_RS16870 or HLX44_RS19465 or HLX44_RS21550 or HLX44_RS22855.
- MNXM735438 + MNXM1064 -> MNXM1 + MNXM728369 in the cytosol_2. MNXR152650_c2, encoded by HLX44_RS17780.
- H2O + MNXM735438 + MNXM733449 -> MNXM732620 + MNXM729302 + MNXM5416 in the cytosol_2. MNXR101554_c2, encoded by HLX44_RS06400 and HLX44_RS13935.
- H2O + MNXM735438 + MNXM3848 -> MNXM732620 + MNXM729302 + MNXM4183 in the cytosol_2. MNXR94931_c2, encoded by HLX44_RS03490 or HLX44_RS03485 or HLX44_RS10335.
- H2O + MNXM735438 + MNXM734923 -> MNXM732620 + MNXM729302 + MNXM730543 in the cytosol_2. MNXR101405_c2, encoded by HLX44_RS03490 or HLX44_RS03485 or HLX44_RS10335.
- H2O + MNXM735438 + MNXM734904 -> MNXM732620 + MNXM255 + MNXM730543 in the cytosol_2. MNXR109199_c2, encoded by HLX44_RS03490 or HLX44_RS03485 or HLX44_RS10335.
- MNXM735438 + MNXM36534 -> MNXM732620 + MNXM729302 + MNXM9073 in the cytosol_2. MNXR94907_c2, encoded by HLX44_RS00445 or HLX44_RS05085 or HLX44_RS04540 or HLX44_RS14085 or HLX44_RS16870 or HLX44_RS19465 or HLX44_RS21550 or HLX44_RS22855.
- MNXM735438 + MNXM961 -> MNXM1 + MNXM2927 in the cytosol_2. MNXR95032_c2, encoded by HLX44_RS10945.
- MNXM735438 + MNXM6850 -> MNXM1 + MNXM30800 in the cytosol_2. MNXR109552_c2, encoded by HLX44_RS13740.
- MNXM735438 + MNXM2332 -> MNXM1 + MNXM38063 in the cytosol_2. MNXR109554_c2, encoded by HLX44_RS15625.
- H2O + MNXM735438 + MNXM300 -> MNXM732620 + MNXM69 + MNXM255 in the cytosol_2. MNXR109895_c2, encoded by HLX44_RS01270.
- MNXM738702 + MNXM735438 + MNXM6026 -> H2O + MNXM5 + MNXM6694 + MNXM740736 in the cytosol_2. MNXR110820_c2, encoded by HLX44_RS09060.
- MNXM735438 + MNXM494 -> MNXM1 + MNXM39 + MNXM726638 + MNXM727957 in the cytosol_2. MNXR152745_c2, encoded by HLX44_RS04800 or HLX44_RS18805.
- MNXM735438 + MNXM494 -> 2 MNXM1 + MNXM39 + MNXM276 in the cytosol_2. MNXR95227_c2, encoded by HLX44_RS04925 or HLX44_RS06580 or HLX44_RS09940 or HLX44_RS12125 or HLX44_RS13410 or HLX44_RS14855.
- MNXM735438 + MNXM732791 -> MNXM732620 + MNXM730326 in the cytosol_2. MNXR147254_c2, no gene assigned.
- H2O + MNXM735438 + MNXM2772 -> 2 MNXM1 + MNXM726339 + MNXM730246 in the cytosol_2. MNXR151920_c2, encoded by HLX44_RS06395.
- H2O + MNXM735438 + MNXM7300 -> MNXM732620 + MNXM729302 + MNXM3565 in the cytosol_2. MNXR97217_c2, encoded by HLX44_RS10380.
- 4 MNXM735438 + 2 MNXM734792 -> 2 MNXM1 + 2 MNXM732620 + 2 MNXM1107908 + MNXM7176 in the cytosol_2. MNXR191237_c2, encoded by HLX44_RS05830 or HLX44_RS19160.
- H2O + MNXM452 -> MNXM1 + MNXM9 + MNXM572 in the cytosol_2. MNXR102047_c2, encoded by HLX44_RS05830 or HLX44_RS19160.
- H2O + MNXM344 -> MNXM1 + MNXM9 + MNXM436 in the cytosol_2. MNXR102044_c2, encoded by HLX44_RS22860.
- MNXM8 + MNXM344 -> MNXM1 + MNXM5 + MNXM436 in the cytosol_2. MNXR101885_c2, no gene assigned.
- MNXM726711 + MNXM164684 -> 2 MNXM1 + MNXM53152 in the cytosol_2. MNXR114626_c2, encoded by HLX44_RS14265 and (HLX44_RS14270 or HLX44_RS17075) and HLX44_RS14275.
- MNXM1105731 + MNXM737825 -> H2O + MNXM88338 in the cytosol_2. MNXR152193_c2, no gene assigned.
- H2O + MNXM88338 -> MNXM1104679 + MNXM88341 in the cytosol_2. MNXR189592_c2, encoded by HLX44_RS07960 or HLX44_RS14560.
- MNXM1104679 + MNXM88341 -> H2O + MNXM88338 in the cytosol_2. MNXR189592_c2_r, encoded by HLX44_RS09885 or HLX44_RS16630.
- MNXM1104679 + MNXM738662 -> H2O + MNXM741013 in the cytosol_2. MNXR152207_c2_r, encoded by HLX44_RS09885 or HLX44_RS11325.
- H2O + MNXM741013 -> MNXM1105731 + MNXM738656 in the cytosol_2. MNXR145563_c2, no gene assigned.
- MNXM1105731 + MNXM730139 -> H2O + MNXM87121 in the cytosol_2. MNXR152195_c2, no gene assigned.
- MNXM1105731 -> MNXM1105732 in the cytosol_2. MNXR95693_c2_r, encoded by HLX44_RS23330.
- MNXM1105731 + MNXM738656 -> H2O + MNXM741013 in the cytosol_2. MNXR145563_c2_r, encoded by HLX44_RS03050 or HLX44_RS17515.
- H2O + MNXM741013 -> MNXM1104679 + MNXM738662 in the cytosol_2. MNXR152207_c2, no gene assigned.
- H2O + MNXM738662 -> MNXM1105731 + MNXM741015 in the cytosol_2. MNXR152199_c2, encoded by HLX44_RS02510 or HLX44_RS02990 or HLX44_RS06045 or HLX44_RS07185 or HLX44_RS07190 or HLX44_RS07920 or HLX44_RS20185.
- MNXM1105731 + MNXM741018 -> H2O + MNXM738656 in the cytosol_2. MNXR152197_c2_r, encoded by HLX44_RS05345 or HLX44_RS11390 or HLX44_RS13765.
- H2O + MNXM738656 -> MNXM1105731 + MNXM741018 in the cytosol_2. MNXR152197_c2, encoded by HLX44_RS18745.
- MNXM1105731 + MNXM741015 -> H2O + MNXM738662 in the cytosol_2. MNXR152199_c2_r, encoded by HLX44_RS11485.
- MNXM1105731 + MNXM741015 -> H2O + MNXM741018 in the cytosol_2. MNXR152205_c2_r, encoded by HLX44_RS21610.
- H2O + MNXM741018 -> MNXM1105731 + MNXM741015 in the cytosol_2. MNXR152205_c2, no gene assigned.
- MNXM1105731 + MNXM741020 -> H2O + MNXM741015 in the cytosol_2. MNXR152209_c2_r, encoded by HLX44_RS05375 or HLX44_RS06670 or HLX44_RS17515.
- H2O + MNXM741015 -> MNXM1105731 + MNXM741020 in the cytosol_2. MNXR152209_c2, no gene assigned.
- H2O + MNXM8 + MNXM940 -> 2 MNXM1 + MNXM10 + MNXM738927 in the cytosol_2. MNXR104876_c2, encoded by HLX44_RS20545.
- MNXM8 + MNXM736064 -> 2 MNXM1 + MNXM10 + MNXM848 in the cytosol_2. MNXR100698_c2, encoded by HLX44_RS10015.
- MNXM8 + MNXM740839 -> MNXM10 + MNXM13 + MNXM728676 in the cytosol_2. MNXR148761_c2, encoded by HLX44_RS05440.
- H2O + MNXM8 + MNXM2992 -> 2 MNXM1 + MNXM10 + MNXM1103496 in the cytosol_2. MNXR109412_c2, encoded by HLX44_RS03785 or HLX44_RS13355.
- H2O + MNXM8 + MNXM754 -> 2 MNXM1 + MNXM10 + MNXM982 in the cytosol_2. MNXR105208_c2, encoded by HLX44_RS01345 or HLX44_RS12935.
- MNXM8 + MNXM726277 -> MNXM1 + MNXM10 + MNXM741595 in the cytosol_2. MNXR146812_c2, encoded by HLX44_RS10380.
- MNXM8 + MNXM5666 -> 2 MNXM1 + MNXM10 + MNXM3108 in the cytosol_2. MNXR110812_c2, encoded by HLX44_RS05140 or HLX44_RS07940.
- H2O + MNXM8 + MNXM1105983 -> 4 MNXM1 + MNXM10 + 2 MNXM39 + MNXM1104391 in the cytosol_2. MNXR142626_c2, encoded by HLX44_RS05345 or HLX44_RS11390 or HLX44_RS13765.
- MNXM8 + MNXM1103315 -> MNXM1 + MNXM10 + MNXM1104572 in the cytosol_2. MNXR188212_c2, encoded by HLX44_RS15140.
- MNXM8 + MNXM1103553 -> MNXM1 + MNXM5 + MNXM1103285 in the cytosol_2. MNXR188483_c2, encoded by HLX44_RS09780 or HLX44_RS14135 or HLX44_RS21430.
- MNXM8 + MNXM286 -> MNXM1 + MNXM5 + MNXM735047 in the cytosol_2. MNXR101884_c2, encoded by HLX44_RS09780 or HLX44_RS14135 or HLX44_RS21430.
- MNXM8 + MNXM741109 -> MNXM10 + MNXM13 + MNXM404 in the cytosol_2. MNXR113436_c2, no gene assigned.
- 2 H2O + MNXM8 + MNXM1880 -> 2 MNXM1 + MNXM10 + MNXM192 in the cytosol_2. MNXR114986_c2, encoded by HLX44_RS10585 or HLX44_RS13630 or HLX44_RS16790.
- MNXM8 + MNXM728703 -> MNXM1 + MNXM10 + MNXM5958 in the cytosol_2. MNXR135787_c2_r, encoded by HLX44_RS15140.
- H2O + MNXM1105905 -> 2 MNXM1 + MNXM727276 + MNXM1105920 in the cytosol_2. MNXR173332_c2, encoded by HLX44_RS06610 or HLX44_RS17120.
- MNXM1105905 -> MNXM1 + H2O + MNXM1104781 in the cytosol_2. MNXR189353_c2_r, encoded by HLX44_RS18220.
- MNXM738112 -> H2O + MNXM737888 in the cytosol_2. MNXR111672_c2_r, no gene assigned.
- H2O + MNXM737888 -> MNXM738112 in the cytosol_2. MNXR111672_c2, encoded by HLX44_RS07790.
- MNXM729189 -> H2O + MNXM728530 in the cytosol_2. MNXR147748_c2, encoded by HLX44_RS18830.
- H2O + MNXM728530 -> MNXM729189 in the cytosol_2. MNXR147748_c2_r, encoded by HLX44_RS14975 or HLX44_RS16330.
- MNXM1104721 -> H2O + MNXM1104717 in the cytosol_2. MNXR153431_c2, encoded by HLX44_RS06395 or HLX44_RS13930.
- H2O + MNXM1104717 -> MNXM1104721 in the cytosol_2. MNXR153431_c2_r, encoded by HLX44_RS00445 or HLX44_RS05085 or HLX44_RS04540 or HLX44_RS14085 or HLX44_RS16870 or HLX44_RS19465 or HLX44_RS21550 or HLX44_RS22855.
- MNXM1105762 + MNXM1104717 -> MNXM1 + MNXM1105937 + MNXM1103616 in the cytosol_2. MNXR192173_c2_r, encoded by HLX44_RS00445 or HLX44_RS05085 or HLX44_RS04540 or HLX44_RS14085 or HLX44_RS14805 or HLX44_RS16870 or HLX44_RS19465 or HLX44_RS21550 or HLX44_RS22855.
- MNXM728537 + MNXM732966 -> MNXM740696 + MNXM731669 in the cytosol_2. MNXR135726_c2, no gene assigned.
- MNXM1104453 + MNXM274 -> MNXM11 + MNXM1108016 in the cytosol_2. MNXR188491_c2, encoded by HLX44_RS00850.
- MNXM1104453 + MNXM235 -> MNXM1 + MNXM11 + MNXM1103557 in the cytosol_2. MNXR188600_c2, encoded by HLX44_RS13975.
- MNXM1104453 + MNXM736126 -> MNXM1 + MNXM11 + MNXM1103365 in the cytosol_2. MNXR152885_c2, encoded by HLX44_RS14325.
- MNXM1104453 + MNXM1156 -> MNXM11 + MNXM3196 in the cytosol_2. MNXR190476_c2, encoded by HLX44_RS10380.
- MNXM1104453 + MNXM1413 -> MNXM11 + MNXM6953 in the cytosol_2. MNXR111796_c2, encoded by HLX44_RS10380.
- MNXM1104453 + MNXM740930 -> MNXM11 + MNXM5574 in the cytosol_2. MNXR146535_c2, encoded by HLX44_RS15390.
- MNXM1104453 + MNXM736127 -> MNXM1 + MNXM11 + MNXM1103365 in the cytosol_2. MNXR152886_c2_r, encoded by HLX44_RS15390.
- MNXM738702 + MNXM735438 + MNXM1174 -> H2O + MNXM5 + MNXM1107209 in the cytosol_2. MNXR191156_c2, encoded by HLX44_RS00800 and (HLX44_RS02480 or HLX44_RS10640 or HLX44_RS18100 or HLX44_RS19940).
- MNXM741109 -> MNXM730929 in the cytosol_2. MNXR113536_c2_r, encoded by HLX44_RS00525 or HLX44_RS05040 or HLX44_RS07955 or HLX44_RS13765 or HLX44_RS14460 or HLX44_RS18130 or HLX44_RS20580.
- MNXM730929 -> MNXM741109 in the cytosol_2. MNXR113536_c2, encoded by HLX44_RS09885.
- MNXM1103718 + MNXM91919 -> MNXM11 + MNXM91139 in the cytosol_2. MNXR190780_c2, encoded by HLX44_RS05395 or HLX44_RS05040 or HLX44_RS06465 or HLX44_RS06100 or HLX44_RS06960 or HLX44_RS08645 or HLX44_RS14115 or HLX44_RS18670.
- H2O + MNXM737340 -> MNXM1107192 in the cytosol_2. MNXR99705_c2_r, encoded by HLX44_RS06400 and HLX44_RS13935.
- MNXM739527 + MNXM737340 -> MNXM722743 in the cytosol_2. MNXR138059_c2_r, encoded by HLX44_RS19495.
- MNXM722743 -> MNXM739527 + MNXM737340 in the cytosol_2. MNXR138059_c2, encoded by HLX44_RS05435.
- H2O + MNXM739527 -> MNXM117 + MNXM741175 in the cytosol_2. MNXR95945_c2, encoded by HLX44_RS04015 or HLX44_RS08890.
- H2O + MNXM739527 -> MNXM729302 + MNXM732471 in the cytosol_2. MNXR154721_c2, encoded by HLX44_RS05525.
- H2O + MNXM1103553 -> MNXM1 + MNXM1103590 in the cytosol_2. MNXR189537_c2, encoded by HLX44_RS11485.
- 3 H2O + MNXM1103553 -> 2 MNXM1 + 2 MNXM9 + MNXM2470 in the cytosol_2. MNXR110978_c2, encoded by HLX44_RS13570.
- MNXM1103553 + MNXM92760 -> MNXM1 + MNXM11 + MNXM92324 in the cytosol_2. MNXR108458_c2, encoded by HLX44_RS13230.
- H2O + MNXM1104783 -> MNXM1103315 in the cytosol_2. MNXR190956_c2_r, encoded by HLX44_RS09885 or HLX44_RS11325 or HLX44_RS16630.
- MNXM1103315 -> H2O + MNXM1104783 in the cytosol_2. MNXR190956_c2, encoded by HLX44_RS04150 or HLX44_RS04220 or HLX44_RS09055 or HLX44_RS14605 or HLX44_RS14965 or HLX44_RS19720.
- H2O + MNXM286 -> MNXM1 + MNXM9 + MNXM735047 in the cytosol_2. MNXR102042_c2, encoded by HLX44_RS04800 or HLX44_RS18805.
- MNXM738702 + MNXM5925 -> MNXM5 + MNXM490899 + MNXM738068 in the cytosol_2. MNXR106738_c2, encoded by HLX44_RS01810.
- MNXM738702 + MNXM735438 + MNXM730282 -> H2O + MNXM5 + MNXM730275 in the cytosol_2. MNXR102266_c2, encoded by HLX44_RS02730.
- MNXM1102072 + MNXM1105983 -> 2 MNXM1 + MNXM39 + MNXM738804 + MNXM1104391 + MNXM726638 + MNXM1103313 in the cytosol_2. MNXR175676_c2, encoded by HLX44_RS03600 or HLX44_RS02270.
- MNXM727657 + MNXM2112 -> MNXM1 + MNXM124865 + MNXM1105116 in the cytosol_2. MNXR173316_c2, encoded by HLX44_RS10945.
- H2O + MNXM728618 -> MNXM1 + MNXM740696 + MNXM1043 in the cytosol_2. MNXR150155_c2, encoded by HLX44_RS04150 or HLX44_RS04220 or HLX44_RS09055 or HLX44_RS14605 or HLX44_RS14965 or HLX44_RS19720.
- H2O + MNXM726235 -> MNXM1 + MNXM740696 + MNXM402 in the cytosol_2. MNXR148506_c2, encoded by HLX44_RS00405.
- MNXM728540 + MNXM91491 -> MNXM1 + MNXM740696 + MNXM4090 in the cytosol_2. MNXR150066_c2, encoded by HLX44_RS14975 or HLX44_RS16330.
- H2O + MNXM728540 -> MNXM1 + MNXM740696 + MNXM750 in the cytosol_2. MNXR150153_c2, encoded by HLX44_RS04150 or HLX44_RS04220 or HLX44_RS09055 or HLX44_RS14605 or HLX44_RS14965 or HLX44_RS19720.
- H2O + MNXM728548 -> MNXM1 + MNXM740696 + MNXM314 in the cytosol_2. MNXR150158_c2, encoded by HLX44_RS04150 or HLX44_RS04220 or HLX44_RS09055 or HLX44_RS14605 or HLX44_RS14965 or HLX44_RS19720.
- MNXM728726 -> H2O + MNXM728706 in the cytosol_2. MNXR152635_c2, encoded by HLX44_RS04150 or HLX44_RS04220 or HLX44_RS09055 or HLX44_RS14605 or HLX44_RS14965 or HLX44_RS15980 or HLX44_RS19720 or HLX44_RS07790.
- H2O + MNXM728706 -> MNXM738489 in the cytosol_2. MNXR152633_c2_r, encoded by HLX44_RS05345 or HLX44_RS13765.
- MNXM738489 -> H2O + MNXM728706 in the cytosol_2. MNXR152633_c2, encoded by HLX44_RS02040 or HLX44_RS04635 or HLX44_RS11260 or HLX44_RS11395 or HLX44_RS11525.
- MNXM132 -> MNXM83 in the cytosol_2. MNXR100796_c2_r, encoded by HLX44_RS10875.
- MNXM83 -> MNXM132 in the cytosol_2. MNXR100796_c2, encoded by HLX44_RS13970.
- 7 MNXM83 + MNXM1102546 -> 7 MNXM1 + 7 MNXM11 + MNXM1137674 in the cytosol_2. MNXR195401_c2, encoded by HLX44_RS01270.
- H2O + MNXM1137674 -> 2 MNXM1 + MNXM9 + MNXM733032 in the cytosol_2. MNXR195399_c2, encoded by HLX44_RS08660.
- MNXM1103344 + 4 MNXM83 -> 4 MNXM1 + 4 MNXM11 + MNXM731634 in the cytosol_2. MNXR150516_c2, encoded by HLX44_RS10380.
- MNXM83 + MNXM7287 -> 3 MNXM1 + MNXM11 + MNXM731628 in the cytosol_2. MNXR112252_c2, encoded by HLX44_RS03075.
- MNXM83 + MNXM731628 -> MNXM1 + MNXM11 + MNXM1137674 in the cytosol_2. MNXR110952_c2, encoded by HLX44_RS00445 or HLX44_RS05085 or HLX44_RS14085 or HLX44_RS16870 or HLX44_RS19465 or HLX44_RS21550 or HLX44_RS22855.
- MNXM83 + MNXM7288 -> MNXM1 + MNXM11 + MNXM7287 in the cytosol_2. MNXR112251_c2, no gene assigned.